AGORA2 Klebsiella pneumoniae subsp rhinoscleris ATCC 13884: Respiration
Organism: Klebsiella pneumoniae subsp rhinoscleris ATCC 13884
32 reactions and 14 genes.
Reactions are grouped by the subsystem they have in other AGORA2 strains.

1. ATP synthase (four protons for one ATP), periplasmatic (ATPS4pp)
   ADP [cytoplasm] + 4 H+ [periplasm] + phosphate [cytoplasm] → ATP [cytoplasm] + H2O [cytoplasm] + 3 H+ [cytoplasm]

2. cytochrome oxidase bd (ubiquinol-8: 2 protons), periplasmatic (CYTBDpp)
   2 H+ [cytoplasm] + 0.5 O2 [cytoplasm] + Ubiquinol-8 [cytoplasm] → H2O [cytoplasm] + 2 H+ [periplasm] + Ubiquinone-8 [cytoplasm]

3. formate dehydrogenase (quinone-8: 2 protons), periplasmatic (FDH2pp)
   Formate [cytoplasm] + 3 H+ [cytoplasm] + Ubiquinone-8 [cytoplasm] → CO2 [cytoplasm] + 2 H+ [periplasm] + Ubiquinol-8 [cytoplasm]

4. FMNH2-dependent monooxygenase (FDMO), EC 1.14.14.5
   Reduced FMN + Isethionic acid + O2 → FMN + glycolaldehyde + H2O + H+ + Sulfite  (cytoplasm)
   Genes: BN1223_RS00150 or BN1223_RS02980 or BN1223_RS23625

5. FMNH2-dependent monooxygenase (methanesulfonate) (FDMO2), EC 1.14.14.34, 1.14.14.5, 1.14.14.
   Reduced FMN + methanesulfonate + O2 → formaldehyde + FMN + H2O + H+ + Sulfite  (cytoplasm)
   Genes: BN1223_RS23625 or BN1223_RS00150 or BN1223_RS02980

6. FMNH2-dependent monooxygenase (ethanesulfonate) (FDMO3)
   ethanesulfonate + Reduced FMN + O2 → Acetaldehyde + FMN + H2O + H+ + Sulfite  (cytoplasm)
   Genes: BN1223_RS02980 or BN1223_RS00150 or BN1223_RS23625

7. FMNH2-dependent monooxygenase (butanesulfonate) (FDMO4), EC 1.14.14.5
   butanesulfonate + Reduced FMN + O2 → Butanal + FMN + H2O + H+ + Sulfite  (cytoplasm)
   Genes: BN1223_RS02980 or BN1223_RS00150 or BN1223_RS23625

8. FMN-dependent monooxygenase (hexanesulfonate) (FDMO5)
   Reduced FMN + hexanesulfonate + O2 → FMN + H2O + H+ + hexanal + Sulfite  (cytoplasm)
   Genes: BN1223_RS23625 or BN1223_RS02980 or BN1223_RS00150

9. FMNH2-dependent monooxygenase (sulfoacetate) (FDMO6)
   Reduced FMN + O2 + sulfoacetate → FMN + glyoxylate + H2O + H+ + Sulfite  (cytoplasm)
   Genes: BN1223_RS23625 or BN1223_RS00150 or BN1223_RS02980

10. Fe2 NAD oxidoreductase (FE2DH)
   2 Fe2+ + H+ + NAD+ ⇌ 2 Fe3+ + NADH  (cytoplasm)
   Genes: BN1223_RS00820

11. flavin reductase (NAD) (FLVRx), EC 1.5.1.36, 1.5.1.41
   H+ + NADH + Riboflavin → NAD+ + Reduced riboflavin  (cytoplasm)
   Genes: BN1223_RS03370

12. frdo (FRDO), EC 1.18.1.2
   Reduced ferredoxin + NADP+ → Oxidized ferredoxin + H+ + NADPH  (cytoplasm)
   Genes: BN1223_RS11575 or WP_004873080.1

13. hydrogenase (ubiquinone-8: 2 protons), periplasmatic (HYD1pp)
   Hydrogen [cytoplasm] + 2 H+ [cytoplasm] + Ubiquinone-8 [cytoplasm] → 2 H+ [periplasm] + Ubiquinol-8 [cytoplasm]

14. NADH dehydrogenase (ubiquinone-8 ) (NADH5), EC 1.6.5.3
   H+ + NADH + Ubiquinone-8 → NAD+ + Ubiquinol-8  (cytoplasm)
   Genes: BN1223_RS05155

15. NADH dehydrogenase (ubiquinone-8 & 3.5 protons), periplasmatic (NADH6pp)
   4.5 H+ [cytoplasm] + NADH [cytoplasm] + Ubiquinone-8 [cytoplasm] → 3.5 H+ [periplasm] + NAD+ [cytoplasm] + Ubiquinol-8 [cytoplasm]

16. Nitrate reductase (Ubiquinol-8), periplasmatic (NO3R1pp)
   2 H+ [cytoplasm] + Nitrate [cytoplasm] + Ubiquinol-8 [cytoplasm] → H2O [cytoplasm] + 2 H+ [periplasm] + Nitrite [cytoplasm] + Ubiquinone-8 [cytoplasm]

17. nitrite Reductase (NADH) (NTRIR2x), EC 1.7.1.15
   5 H+ + 3 NADH + Nitrite → 2 H2O + 3 NAD+ + Ammonium  (cytoplasm)
   Genes: 667127.3.3650_49_52.peg or 667127.3.3650_49_52.peg or 667127.3.3987_50.peg

18. Nitrite reductase (NADP) (NTRIR2y), EC 1.7.1.4
   5 H+ + 3 NADPH + Nitrite → 2 H2O + 3 NADP+ + Ammonium  (cytoplasm)
   Genes: 667127.3.3650_49_52.peg or 667127.3.3650_49_52.peg or 667127.3.3987_50.peg

19. sn-glycerol 3-phosphate:quinone oxidoreductase (SNG3PQOR)
   Glycerol 3-phosphate + Chinone ⇌ Dihydroxyacetone phosphate + Hydroquinone  (cytoplasm)
   Genes: WP_002920554.1

20. Cytochrome oxidase, proton pump (Menaquinol), periplasmatic (CYOmqpp)
   4 H+ [cytoplasm] + Menaquinol 8 [cytoplasm] + 0.5 O2 [cytoplasm] → H2O [cytoplasm] + 4 H+ [periplasm] + Menaquinone 8 [cytoplasm]

21. NADH dehydrogenase (menaquinone-8 & 0 protons) (NADH10), EC 1.6.5.3
   H+ + Menaquinone 8 + NADH → Menaquinol 8 + NAD+  (cytoplasm)
   Genes: BN1223_RS05155

22. cytochrome oxidase bd (menaquinol-8: 2 protons), periplasmatic (CYTBD2pp)
   2 H+ [cytoplasm] + Menaquinol 8 [cytoplasm] + 0.5 O2 [cytoplasm] → H2O [cytoplasm] + 2 H+ [periplasm] + Menaquinone 8 [cytoplasm]

23. NADH dehydrogenase (menaquinone-8 & 2 protons), periplasmatic (NADH7pp)
   3 H+ [cytoplasm] + Menaquinone 8 [cytoplasm] + NADH [cytoplasm] → 2 H+ [periplasm] + Menaquinol 8 [cytoplasm] + NAD+ [cytoplasm]

24. Dimethyl sulfoxide reductase (Menaquinol 8) (DMSOR1), EC 1.8.5.3
   Dimethyl sulfoxide + Menaquinol 8 → Dimethyl sulfide + H2O + Menaquinone 8  (cytoplasm)
   Genes: unknown gene and BN1223_RS00370 and (BN1223_RS00360 or BN1223_RS00355)

25. Dimethyl sulfoxide reductase (Menaquinol), periplasmatic (DMSORmqpp)
   Dimethyl sulfoxide [periplasm] + Menaquinol 8 [cytoplasm] → Dimethyl sulfide [periplasm] + H2O [periplasm] + Menaquinone 8 [cytoplasm]

26. Nitrate reductase (Menaquinol-8), periplasmatic (NO3R2pp)
   2 H+ [cytoplasm] + Menaquinol 8 [cytoplasm] + Nitrate [cytoplasm] → H2O [cytoplasm] + 2 H+ [periplasm] + Menaquinone 8 [cytoplasm] + Nitrite [cytoplasm]

27. Trimethylamine N-oxide reductase (menaquinol 8) (TMAOR1), EC 1.6.6.9
   H+ + Menaquinol 8 + Trimethylamine N-oxide → H2O + Menaquinone 8 + trimethylamine  (cytoplasm)
   Genes: (BN1223_RS00360 or BN1223_RS00355) and unknown gene and BN1223_RS00370

28. Dimethyl sulfoxide reductase (Demethylmenaquinol 8) (DMSOR2), EC 1.8.5.3
   2-Demethylmenaquinol 8 + Dimethyl sulfoxide → 2-Demethylmenaquinone 8 + Dimethyl sulfide + H2O  (cytoplasm)
   Genes: (BN1223_RS00360 or BN1223_RS00355) and BN1223_RS00370 and unknown gene

29. NADH dehydrogenase (demethylmenaquinone-8 & 2.8 protons), periplasmatic (NADH8pp)
   2-Demethylmenaquinone 8 [cytoplasm] + 3.8 H+ [cytoplasm] + NADH [cytoplasm] → 2-Demethylmenaquinol 8 [cytoplasm] + 2.8 H+ [periplasm] + NAD+ [cytoplasm]

30. Dimethyl sulfoxide reductase (2-demethylmenaquinone), periplasmatic (DMSORdmqpp)
   2-Demethylmenaquinol 8 [cytoplasm] + Dimethyl sulfoxide [periplasm] → 2-Demethylmenaquinone 8 [cytoplasm] + Dimethyl sulfide [periplasm] + H2O [periplasm]

31. NADH dehydrogenase (demethylmenaquinone-8 & 0 protons) (NADH9), EC 1.6.5.3
   2-Demethylmenaquinone 8 + H+ + NADH → 2-Demethylmenaquinol 8 + NAD+  (cytoplasm)
   Genes: BN1223_RS05155

32. Trimethylamine N-oxide reductase (demethylmenaquinol 8) (TMAOR2), EC 1.6.6.9
   2-Demethylmenaquinol 8 + H+ + Trimethylamine N-oxide → 2-Demethylmenaquinone 8 + H2O + trimethylamine  (cytoplasm)
   Genes: unknown gene and BN1223_RS00370 and (BN1223_RS00355 or BN1223_RS00360)

Genes: BN1223_RS00370, BN1223_RS00360, BN1223_RS00355, BN1223_RS00150, BN1223_RS02980, BN1223_RS23625, BN1223_RS00820, BN1223_RS03370, BN1223_RS11575, WP_004873080.1, BN1223_RS05155, 667127.3.3650_49_52.peg, 667127.3.3987_50.peg, WP_002920554.1